Terpenoid backbone biosynthesis in Bacillus amyloliquefaciens Y2
Subsystem of AGORA2 Bacillus amyloliquefaciens Y2, a genome-scale metabolic model of Bacillus amyloliquefaciens Y2, version 2.01. It holds 17 reactions and 10 genes.

reaction | equation | compartment | EC | gene rule | PMID
1-deoxy-D-xylulose 5-phosphate synthase | Glyceraldehyde 3-phosphate + H+ + Pyruvate => CO2 + 1-deoxy-D-xylulose 5-phosphate | cytosol | 4.1.3.37 | MUS_RS12705 | -
1-deoxy-D-xylulose reductoisomerase, reversible | 1-deoxy-D-xylulose 5-phosphate + H+ + NADPH <=> 2-C-methyl-D-erythritol 4-phosphate + NADP+ | cytosol | 1.1.1.267 | MUS_RS08490 | -
2-C-methyl-D-erythritol 4-phosphate cytidylyltransferase | 2-C-methyl-D-erythritol 4-phosphate + CTP + H+ => 4-(cytidine 5-diphospho)-2-C-methyl-D-erythritol + Diphosphate | cytosol | 2.7.7.60 | MUS_RS00575 | -
4-(cytidine 5-diphospho)-2-C-methyl-D-erythritol kinase | 4-(cytidine 5-diphospho)-2-C-methyl-D-erythritol + ATP => 2-phospho-4-(cytidine 5-diphospho)-2-C-methyl-D-erythritol + ADP + H+ | cytosol | 2.7.1.148 | MUS_RS00270 | -
2-C-methyl-D-erythritol 2,4-cyclodiphosphate synthase | 2-phospho-4-(cytidine 5-diphospho)-2-C-methyl-D-erythritol => 2-C-methyl-D-erythritol 2,4-cyclodiphosphate + CMP | cytosol | 4.6.1.12 | MUS_RS00580 | -
2C-methyl-D-erythritol 2,4 cyclodiphosphate dehydratase | 2-C-methyl-D-erythritol 2,4-cyclodiphosphate + NADH => 1-hydroxy-2-methyl-2-(E)-butenyl 4-diphosphate + H2O + NAD+ | cytosol | 1.17.7.1 | MUS_RS13075 | -
1-hydroxy-2-methyl-2-(E)-butenyl 4-diphosphate reductase (dmpp) | 1-hydroxy-2-methyl-2-(E)-butenyl 4-diphosphate + H+ + NADH => Dimethylallyl diphosphate + H2O + NAD+ | cytosol | 1.17.1.2 | MUS_RS13120 | -
4-hydroxy-3-methylbut-2-enyl diphosphate reductase (NADP), reversible | 1-hydroxy-2-methyl-2-(E)-butenyl 4-diphosphate + H+ + NADPH <=> Dimethylallyl diphosphate + H2O + NADP+ | cytosol | 1.17.1.2 | MUS_RS13120 | -
1-hydroxy-2-methyl-2-(E)-butenyl 4-diphosphate reductase (ipdp) | 1-hydroxy-2-methyl-2-(E)-butenyl 4-diphosphate + H+ + NADH => H2O + Isopentenyl diphosphate + NAD+ | cytosol | 1.17.1.2 | MUS_RS13120 | -
geranylgeranyltranstransferase | 2-trans,6-trans,10-trans-geranylgeranyl diphosphate(3-) + Isopentenyl diphosphate => all-trans-Pentaprenyl diphosphate + Diphosphate | cytosol | 2.5.1.81 | MUS_RS11860 or MUS_RS11870 | -
trans-pentaprenyltranstransferase | Isopentenyl diphosphate + all-trans-Pentaprenyl diphosphate => all-trans-Hexaprenyl diphosphate + Diphosphate | cytosol | 2.5.1.90 | MUS_RS11860 or MUS_RS11870 | -
trans-hexaprenyltranstransferase | all-trans-Hexaprenyl diphosphate + Isopentenyl diphosphate => all-trans-Heptaprenyl diphosphate + Diphosphate | cytosol | 2.5.1.30 | MUS_RS11870 and MUS_RS11860 | -
all-trans-Heptaprenyltransferase | all-trans-Heptaprenyl diphosphate + Isopentenyl diphosphate => all-trans-Octaprenyl diphosphate + Diphosphate | cytosol | 2.5.1.90 | - | -
isopentenyl-diphosphateNAD(P)+ oxidoreductase | 1-hydroxy-2-methyl-2-(E)-butenyl 4-diphosphate + H+ + NADPH => H2O + Isopentenyl diphosphate + NADP+ | cytosol | 1.17.1.2 | MUS_RS13120 | -
geranylgeranyltransferase | 2 2-trans,6-trans,10-trans-geranylgeranyl diphosphate(3-) <=> Prephytoene diphosphate + Diphosphate | cytosol | 2.5.1.32 | MUS_RS05415 | -
geranylgeranyltransferase | Prephytoene diphosphate <=> Phytoene + Diphosphate | cytosol | 2.5.1.32 | MUS_RS05415 | -
geranylgeranyltransferase | Prephytoene diphosphate <=> 15-cis-Phytoene + Diphosphate | cytosol | 2.5.1.32 | MUS_RS05415 | -